Cholesterol metabolism in Campylobacter coli LMG 9860
Subsystem of AGORA2 Campylobacter coli LMG 9860, a genome-scale metabolic model of Campylobacter coli LMG 9860, version 2.01. It holds 4 reactions and 3 genes.

reaction | equation | compartment | EC | gene rule | PMID
Dimethylallyltranstransferase | Dimethylallyl diphosphate + Isopentenyl diphosphate -> Geranyl diphosphate + Diphosphate | cytosol | 2.5.1.1 | unknown genes and CCO88_RS06590 | -
Geranyltranstransferase | Geranyl diphosphate + Isopentenyl diphosphate -> Farnesyl diphosphate + Diphosphate | cytosol | 2.5.1.10 | unknown genes and CCO88_RS06590 and unknown gene) or CCO88_RS06590 | -
Farnesyltranstransferase (Trans, Trans, Cis-Geranylgeranyl Diphosphate-Generating) | Farnesyl diphosphate + Isopentenyl diphosphate -> Diphosphate + trans,trans,cis-Geranylgeranyl diphosphate | cytosol | 2.5.1.- | CCO88_RS02900 | -
Squalene epoxidase (nad[c]) | proton + Nicotinamide adenine dinucleotide - reduced + O2 + squalene -> (S)-2,3-epoxysqualene + Water + Nicotinamide adenine dinucleotide | cytosol | - | sodB [WP_002778576.1] | -

Genes: CCO88_RS06590, CCO88_RS02900, sodB